One subsystem of AGORA2 Acinetobacter baumannii ABNIH14, a genome-scale metabolic model of Acinetobacter baumannii ABNIH14, version 2.01: 3 reactions and 2 genes.

reaction | equation | compartment | EC | gene rule | PMID
nitrate reductase NADH | H+ + NADH + Nitrate -> H2O + NAD+ + Nitrite | cytosol | 1.7.1.1 | 1094478.3.2538_34.peg | -
nitrate reductase NADPH | H+ + NADPH + Nitrate -> H2O + NADP+ + Nitrite | cytosol | 1.7.1.3 | 1094478.3.2538_34.peg | -
Ureidoglycolate hydrolase | H2O + 2 H+ + (-)-Ureidoglycolate -> CO2 + glyoxylate + 2 Ammonium | cytosol | 3.5.3.19 | ABNIH14_RS25145 | -

Genes: 1094478.3.2538_34.peg, ABNIH14_RS25145

Subsystem: Nitrogen metabolism